Vitamin B2 metabolism in Prevotella intermedia ATCC 25611 = DSM 20706
Subsystem of AGORA 1.03 Prevotella intermedia ATCC 25611 = DSM 20706, a genome-scale metabolic model of Prevotella intermedia ATCC 25611 = DSM 20706. It holds 13 reactions and 13 genes.

- D-ribulose 5-phosphate(2-) -> 3,4-dihydroxy-2-butanone 4-phosphate + Formate + H+ in the cytosol. 3,4-Dihydroxy-2-butanone-4-phosphate synthase (EC 4.1.99.12), encoded by g.207239.CDS.112 and g.207239.CDS.112.
- 4-(1-D-Ribitylamino)-5-aminouracil + 3,4-dihydroxy-2-butanone 4-phosphate -> 6,7-Dimethyl-8-(1-D-ribityl)lumazine + 2 H2O + phosphate in the cytosol. riboflavin synthase (EC 2.5.1.78, 2.5.1.9), encoded by g.207239.CDS.1514.
- 2 6,7-Dimethyl-8-(1-D-ribityl)lumazine -> 4-(1-D-Ribitylamino)-5-aminouracil + Riboflavin in the cytosol. riboflavin synthase (EC 2.5.1.9), encoded by g.207239.CDS.2022.
- H+ + NADH + Riboflavin -> NAD+ + Reduced riboflavin in the cytosol. flavin reductase (NAD) (EC 1.5.1.36, 1.5.1.41), encoded by g.207239.CDS.325.
- ATP + Riboflavin -> ADP + FMN + H+ in the cytosol. Riboflavin Kinase (EC 2.7.1.26), encoded by g.207239.CDS.2132 and g.207239.CDS.2132.
- ATP + FMN + H+ -> FAD + Diphosphate in the cytosol. FMN Adenylyltransferase (EC 2.7.7.2), encoded by g.207239.CDS.2132 and g.207239.CDS.2132.
- 4 Fe2+ + 4 H+ + O2 -> 4 Fe3+ + 2 H2O in the cytosol. Ferroxidase (EC 1.16.3.1), encoded by g.207239.CDS.518.
- GTP + 3 H2O -> 2,5-Diamino-6-hydroxy-4-(5-phosphoribosylamino)-pyrimidine + Formate + 2 H+ + Diphosphate in the cytosol. GTP cyclohydrolase II, encoded by g.207239.CDS.112.
- 2,5-Diamino-6-hydroxy-4-(5-phosphoribosylamino)-pyrimidine + H2O + H+ -> 5-Amino-6-(5-phosphoribosylamino)uracil + Ammonium in the cytosol. diaminohydroxyphosphoribosylaminopyrimidine deaminase, encoded by (g.207239.CDS.1832 and g.207239.CDS.1832) or g.207239.CDS.333.
- 5-Amino-6-(5-phosphoribosylamino)uracil + H+ + NADPH -> 5-Amino-6-(5-phosphoribitylamino)uracil + NADP+ in the cytosol. 5-amino-6-(5-phosphoribosylamino)uracil reductase (EC 1.1.1.193), encoded by g.207239.CDS.1832 or g.207239.CDS.1832.
- 5-Amino-6-(5-phosphoribitylamino)uracil + H2O -> 4-(1-D-Ribitylamino)-5-aminouracil + phosphate in the cytosol. pyrimidine phosphatase (EC 3.1.3.-, 3.1.3.104), encoded by unknown gene.
- ATP + GTP -> AMP + Guanosine 3-diphosphate 5-triphosphate + H+ in the cytosol. GTP diphosphokinase (EC 2.7.6.5), encoded by g.207239.CDS.2270 or g.207239.CDS.771.
- H2O + NMN -> phosphate + N-Ribosylnicotinamide in the cytosol. 5-Nucleotidase (dTMP) (EC 3.1.3.35, 3.1.3.5, 3.1.3.89), encoded by g.207239.CDS.1322 or g.207239.CDS.287 or g.207239.CDS.1119.